Cardiolipin Biosynthesis CL(22:6(4Z,7Z,10Z,13Z,16Z,19Z)/18:1(9Z)/20:2(11Z,14Z)/18:2(9Z,12Z)) (SMP0323229)

Organism: Mus musculus
Category: Metabolite Pathway / Metabolic

Reactions among these elements
1. Dihydroxyacetone phosphate + NADH => Glycerol 3-phosphate + NAD; catalyst: Glycerol-3-phosphate dehydrogenase [NAD(+)], cytoplasmic (Gpd1)
2. Docosahexaenoyl-CoA + Glycerol 3-phosphate => Coenzyme A + LysoPA(22:6(4Z,7Z,10Z,13Z,16Z,19Z)/0:0); catalyst: Glycerol-3-phosphate acyltransferase (Gpam)
3. LysoPA(22:6(4Z,7Z,10Z,13Z,16Z,19Z)/0:0) + Oleoyl-CoA => PA(22:6(4Z,7Z,10Z,13Z,16Z,19Z)/18:1(9Z)) + Coenzyme A; catalyst: 1-Acyl-sn-glycerol-3-phosphate acyltransferase epsilon (Agpat5)
4. Cytidine triphosphate + PA(22:6(4Z,7Z,10Z,13Z,16Z,19Z)/18:1(9Z)) => Pyrophosphate + CDP-DG(22:6(4Z,7Z,10Z,13Z,16Z,19Z)/18:1(9Z)); catalyst: Phosphatidate cytidylyltransferase 2 (Cds2)
5. CDP-DG(22:6(4Z,7Z,10Z,13Z,16Z,19Z)/18:1(9Z)) + Glycerol 3-phosphate => PGP(22:6(4Z,7Z,10Z,13Z,16Z,19Z)/18:1(9Z)) + Cytidine monophosphate; catalyst: CDP-diacylglycerol--glycerol-3-phosphate 3-phosphatidyltransferase, mitochondrial (Pgs1)

Proteins
Glycerol-3-phosphate dehydrogenase [NAD(+)], cytoplasmic (Gpd1, P13707); Glycerol-3-phosphate dehydrogenase [NAD(+)], cytoplasmic (Gpd1, Q5DTS5); 1-Acyl-sn-glycerol-3-phosphate acyltransferase epsilon (Agpat5, Q9D1E8); 1-acyl-sn-glycerol-3-phosphate acyltransferase epsilon (Agpat5, Q8CGN6); Phosphatidate cytidylyltransferase 2 (Cds2, Q99L43); Phosphatidate cytidylyltransferase 2 (Cds2, Q6NSU1); CDP-diacylglycerol--glycerol-3-phosphate 3-phosphatidyltransferase, mitochondrial (Pgs1, Q8BHF7); CDP-diacylglycerol--glycerol-3-phosphate 3-phosphatidyltransferase, mitochondrial (Pgs1, Q8R4R7); Phosphatidylglycerophosphatase and protein-tyrosine phosphatase 1 (Ptpmt1, Q66GT5); Phosphatidylglycerophosphatase and protein-tyrosine phosphatase 1 (Ptpmt1, Q9D622); Glycerol-3-phosphate acyltransferase; Cardiolipin synthase

Genes in the diagram
Gpam, Crls1

Metabolites
CDP-DG(20:2(11Z,14Z)/18:2(9Z,12Z)); CDP-DG(22:6(4Z,7Z,10Z,13Z,16Z,19Z)/18:1(9Z)); Coenzyme A; Cytidine monophosphate; Cytidine triphosphate; Dihydroxyacetone phosphate; Docosahexaenoyl-CoA; Glycerol 3-phosphate; Hydrogen Ion; LysoPA(22:6(4Z,7Z,10Z,13Z,16Z,19Z)/0:0); NAD; NADH; Oleoyl-CoA; PA(22:6(4Z,7Z,10Z,13Z,16Z,19Z)/18:1(9Z)); PG(16:0/16:0); PGP(22:6(4Z,7Z,10Z,13Z,16Z,19Z)/18:1(9Z)); Phosphate; Pyrophosphate; Water

Description
Cardiolipin (CL) is an important component of the inner mitochondrial membrane where it constitutes about 20% of the total lipid composition. It is essential for the optimal function of numerous enzymes that are involved in mitochondrial energy metabolism (Wikipedia). Cardiolipin biosynthesis occurs mainly in the mitochondria, but there also exists an alternative synthesis route for CDP-diacylglycerol that takes place in the endoplasmic reticulum. This second route may supplement this pathway. All membrane-localized enzymes are coloured dark green in the image. First, dihydroxyacetone phosphate (or glycerone phosphate) from glycolysis is used by the cytosolic enzyme glycerol-3-phosphate dehydrogenase [NAD(+)] to synthesize sn-glycerol 3-phosphate. Second, the mitochondrial outer membrane enzyme glycerol-3-phosphate acyltransferase esterifies an acyl-group to the sn-1 position of sn-glycerol 3-phosphate to form 1-acyl-sn-glycerol 3-phosphate (lysophosphatidic acid or LPA). Third, the enzyme 1-acyl-sn-glycerol-3-phosphate acyltransferase converts LPA into phosphatidic acid (PA or 1,2-diacyl-sn-glycerol 3-phosphate) by esterifying an acyl-group to the sn-2 position of the glycerol backbone. PA is then transferred to the inner mitochondrial membrane to continue cardiolipin synthesis. Fourth, magnesium-dependent phosphatidate cytidylyltransferase catalyzes the conversion of PA into CDP-diacylglycerol. Fifth, CDP-diacylglycerol--glycerol-3-phosphate 3-phosphatidyltransferase synthesizes phosphatidylglycerophosphate (PGP). Sixth, phosphatidylglycerophosphatase and protein-tyrosine phosphatase dephosphorylates PGP to form phosphatidylglycerol (PG). Last, cardiolipin synthase catalyzes the synthesis of cardiolipin by transferring a phosphatidyl group from a second CDP-diacylglycerol to PG. It requires a divalent metal cation cofactor.

References
PMID 3027100, PMID 3755721, PMID 3015943, PMID 1721057, PMID 16682971, PMID 16141072